. (ModelSEED/MicrobiomeNotebooks): Histidine metabolism
Organism: Parabacteroides distasonis ATCC 8503
15 reactions and 14 genes.
The model file names no subsystems; reactions are grouped by the subsystem or pathway that their identifiers have in BiGG, VMH, KEGG or MetaCyc, so a group may be only a fragment of its pathway.

1. 5-Amino-2-oxopentanoate:2-oxoglutarate aminotransferase (rxn02320_c0), EC 2.6.1.9
   2-Oxoglutarate + L-histidinol-phosphate <=> L-Glutamate + imidazole acetol-phosphate  (cytosol)
   Genes: MGNFBC_05045

2. 5-Formiminotetrahydrofolate:L-glutamate N-formiminotransferase (rxn01641_c0), EC 2.1.2.5
   L-Glutamate + 5-Formiminotetrahydrofolate <=> Tetrahydrofolate + N-Formimino-L-glutamate  (cytosol)
   Genes: MGNFBC_18815 or MGNFBC_18815

3. 1-(5-phospho-D-ribosyl)-ATP:diphosphate phospho-alpha-D-ribosyl-transferase (rxn00789_c0), EC 2.4.2.17
   ATP + PRPP => PPi + H+ + Phosphoribosyl-ATP  (cytosol)
   Genes: MGNFBC_05035 or MGNFBC_05035

4. Phosphoribosyl-ATP pyrophosphohydrolase (rxn02834_c0), EC 3.6.1.31
   H2O + Phosphoribosyl-ATP => PPi + 2 H+ + Phosphoribosyl-AMP  (cytosol)
   Genes: MGNFBC_10525

5. 1-(5-phospho-D-ribosyl)-AMP 1,6-hydrolase (rxn02835_c0), EC 3.5.4.19
   H2O + Phosphoribosyl-AMP <=> phosphoribosylformiminoaicar-phosphate  (cytosol)
   Genes: MGNFBC_10525

6. N-(5'-Phospho-D-ribosylformimino)-5-amino-1- (5''-phospho-D-ribosyl)-4-imidazolecarboxamide ketol-isomerase (rxn03175_c0), EC 5.3.1.16
   H+ + phosphoribosylformiminoaicar-phosphate <=> phosphoribulosylformimino-AICAR-phosphate  (cytosol)
   Genes: MGNFBC_10515

7. Imidazole-glycerol-3-phosphate synthase (rxn03135_c0), EC 2.4.2.-, 4.1.3.-, 4.3.2.10
   L-Glutamine + phosphoribulosylformimino-AICAR-phosphate => L-Glutamate + 2 H+ + D-erythro-imidazol-glycerol-phosphate + AICAR  (cytosol)
   Genes: MGNFBC_10520 and MGNFBC_10510 and MGNFBC_10520

8. D-erythro-1-(Imidazol-4-yl)glycerol 3-phosphate hydro-lyase (rxn02473_c0), EC 4.2.1.19
   D-erythro-imidazol-glycerol-phosphate => H2O + imidazole acetol-phosphate  (cytosol)
   Genes: MGNFBC_05050

9. L-Histidinol-phosphate phosphohydrolase (rxn02160_c0), EC 3.1.3.15
   H2O + L-histidinol-phosphate => Phosphate + L-Histidinol  (cytosol)
   Genes: MGNFBC_05050 or MGNFBC_06405

10. L-Histidinol:NAD+ oxidoreductase (rxn02159_c0), EC 1.1.1.23
   NAD + L-Histidinol <=> NADH + H+ + L-Histidinal  (cytosol)
   Genes: MGNFBC_05040

11. L-Histidinal:NAD+ oxidoreductase (rxn00863_c0), EC 1.1.1.23
   H2O + NAD + L-Histidinal => NADH + 2 H+ + L-Histidine  (cytosol)
   Genes: MGNFBC_05040

12. L-histidine ammonia-lyase (urocanate-forming) (rxn00867_c0), EC 4.3.1.3
   L-Histidine => NH3 + Urocanate  (cytosol)
   Genes: MGNFBC_18830

13. 4,5-Dihydro-4-oxo-5-imidazolepropanoate hydro-lyase (rxn02085_c0), EC 4.2.1.49
   H+ + 4-Imidazolone-5-propanoate <=> H2O + Urocanate  (cytosol)
   Genes: MGNFBC_18810

14. 4-imidazolone-5-propanoate amidohydrolase (rxn01642_c0), EC 3.5.2.7
   H2O + H+ + 4-Imidazolone-5-propanoate => N-Formimino-L-glutamate  (cytosol)
   Genes: MGNFBC_18820

15. Imidazole acetaldehyde:NAD+ oxidoreductase (rxn02853_c0), EC 1.2.1.3
   H2O + NAD + Imidazole acetaldehyde => NADH + 2 H+ + 4-Imidazoleacetate  (cytosol)
   Genes: MGNFBC_10885

Genes: MGNFBC_05045, MGNFBC_18830, MGNFBC_05035, MGNFBC_05050, MGNFBC_06405, MGNFBC_05040, MGNFBC_10525, MGNFBC_10515, MGNFBC_18820, MGNFBC_10520, MGNFBC_10510, MGNFBC_10885, MGNFBC_18810, MGNFBC_18815